One subsystem of tarmodel_candida (hongzhonglu/AlphaGEM), a genome-scale metabolic model of an organism or community that the file does not name: 25 reactions and 30 genes.
The model file names no subsystems; reactions are grouped by the subsystem or pathway that their identifiers have in BiGG, VMH, KEGG or MetaCyc, so a group may be only a fragment of its pathway.

reaction | equation | compartment | EC | gene rule | PMID
2-deoxy-D-arabino-heptulosonate 7-phosphate synthetase | H2O + D-erythrose 4-phosphate + phosphoenolpyruvate => phosphate + 7-phospho-2-dehydro-3-deoxy-D-arabino-heptonic acid | mitochondrion | 2.5.1.54 | A0A1D8PGI8 or P79023 | -
3-deoxy-D-arabino-heptulosonate 7-phosphate synthetase | H2O + D-erythrose 4-phosphate + phosphoenolpyruvate => phosphate + 7-phospho-2-dehydro-3-deoxy-D-arabino-heptonic acid | cytosol | 2.5.1.54 | A0A1D8PGI8 or P79023 | 2880280
3-dehydroquinate synthase | 7-phospho-2-dehydro-3-deoxy-D-arabino-heptonic acid => 3-dehydroquinate + phosphate | cytosol | 1.1.1.25, 2.5.1.19, 2.7.1.71, 4.2.1.10, 4.2.3.4 | Q5AME2 | 6355828
3-dehydroquinate dehydratase | 3-dehydroquinate => H2O + 3-dehydroshikimate | cytosol | 1.1.1.25, 2.5.1.19, 2.7.1.71, 4.2.1.10, 4.2.3.4 | Q5AME2 | -
shikimate dehydrogenase | 3-dehydroshikimate + H+ + NADPH => shikimate + NADP(+) | cytosol | 1.1.1.25, 2.5.1.19, 2.7.1.71, 4.2.1.10, 4.2.3.4 | Q5AME2 | 6355828
shikimate kinase | ATP + shikimate => 3-phosphoshikimic acid + H+ + ADP | cytosol | 1.1.1.25, 2.5.1.19, 2.7.1.71, 4.2.1.10, 4.2.3.4 | Q5AME2 | 6355828
3-phosphoshikimate 1-carboxyvinyltransferase | 3-phosphoshikimic acid + phosphoenolpyruvate => phosphate + 5-O-(1-carboxyvinyl)-3-phosphoshikimic acid | cytosol | 1.1.1.25, 2.5.1.19, 2.7.1.71, 4.2.1.10, 4.2.3.4 | Q5AME2 | 6355828
chorismate synthase | 5-O-(1-carboxyvinyl)-3-phosphoshikimic acid => chorismate + phosphate | cytosol | 4.2.3.5 | A0A1D8PTK1 | 8971708
chorismate mutase | chorismate => prephenate | cytosol | 5.4.99.5 | Q59TS4 | 3027508
prephenate dehydratase | H+ + prephenate => H2O + CO2 + keto-phenylpyruvate | cytosol | 4.2.1.51 | A0A1D8PJH8 | 7502583
phenylalanine transaminase | 2-oxoglutarate + L-phenylalanine <=> keto-phenylpyruvate + L-glutamate | cytosol | 2.6.1.39, 2.6.1.57 | A0A1D8PG20 | 9491082, 9491083
tyrosine transaminase | L-glutamate + 3-(4-hydroxyphenyl)pyruvate <=> 2-oxoglutarate + L-tyrosine | cytosol | 2.6.1.39, 2.6.1.57 | A0A1D8PG20 | 9491082, 9491083
L-tyrosine N-formyltransferase | L-tyrosine + 10-formyl-THF => THF + H+ + N-formyl-L-tyrosine | cytosol | - | A0A1D8PSU4 | 8706696
prephenate dehydrogenase (NADP) | prephenate + NADP(+) => CO2 + 3-(4-hydroxyphenyl)pyruvate + NADPH | cytosol | 1.3.1.13 | Q5AMP2 | 2697638
aldehyde dehydrogenase (indole-3-acetaldehyde, NADP) | H2O + indol-3-ylacetaldehyde + NADP(+) => 2 H+ + indole-3-acetate + NADPH | cytosol | 1.2.1.4 | Q5AEC3 or Q59T88 or A0A1D8PSW6 or A0A1D8PGT5 or Q5AI07 or A0A1D8PM94 | -
aldehyde dehydrogenase (indole-3-acetaldehyde, NADP) | H2O + indol-3-ylacetaldehyde + NADP(+) => 2 H+ + indole-3-acetate + NADPH | mitochondrion | 1.2.1.5 | A0A1D8PSW6 or Q59T88 or Q5AEC3 or A0A1D8PGT5 or Q5AI07 or A0A1D8PGT5 | 9675847
anthranilate phosphoribosyltransferase | anthranilate + PRPP => N-(5-phospho-beta-D-ribosyl)anthranilate + diphosphate | cytosol | 2.4.2.18 | A0A1D8PMR2 | -
phosphoribosylanthranilate isomerase | N-(5-phospho-beta-D-ribosyl)anthranilate => 1-(2-carboxyphenylamino)-1-deoxy-D-ribulose 5-phosphate | cytosol | 5.3.1.24 | P43073 | 348687
catalase | 2 hydrogen peroxide => 2 H2O + oxygen | compartment p | 1.11.1.6 | O13289 | 9931255
indole-3-pyruvate decarboxylase | indole-3-pyruvate + H+ => CO2 + indol-3-ylacetaldehyde | cytosol | 4.1.1.-, 4.1.1.1, 4.1.1.43, 4.1.1.74 | A0A1D8PLD6 or P83779 or Q59MU3 | 12902239
tryptophan synthase (indoleglycerol phosphate) | L-serine + 1-C-(indol-3-yl)glycerol 3-phosphate => H2O + L-tryptophan + glyceraldehyde 3-phosphate | cytosol | 4.2.1.20 | A0A1D8PMH6 | 6342605
tyrosine transaminase | L-glutamate + 3-(4-hydroxyphenyl)pyruvate => 2-oxoglutarate + L-tyrosine | compartment p | 2.6.1.1 | A0A1D8PHC9 or A0A1D8PL85 or Q59N40 | -
diamine transaminase | spermine + acetyl-CoA => H+ + CoA + N(1)-acetylspermine | cytosol | - | Q5ALW1 or A0A1D8PFY0 | -
2-phenylacetamide amidohydrolase | H2O + 2-Phenylacetamide <=> phenylacetic acid + ammonium | cytosol | 3.5.1.4 | A0A1D8PR62 or Q5AGY1 or A0A1D8PPY3 | -
Indole-3-acetamide amidohydrolase | H2O + (Indol-3-yl)acetamide => ammonium + indole-3-acetate | cytosol | 3.5.1.4 | A0A1D8PR62 or Q5AGY1 or A0A1D8PPY3 | -

Genes: A0A1D8PGI8, P79023, Q5AME2, Q5AEC3, Q59T88, A0A1D8PSW6, A0A1D8PGT5, Q5AI07, A0A1D8PM94, A0A1D8PMR2, O13289, Q59TS4, A0A1D8PTK1, A0A1D8PLD6, P83779, Q59MU3, A0A1D8PSU4, A0A1D8PG20, P43073, A0A1D8PJH8, Q5AMP2, A0A1D8PMH6, A0A1D8PHC9, A0A1D8PL85, Q59N40, Q5ALW1, A0A1D8PFY0, A0A1D8PR62, Q5AGY1, A0A1D8PPY3

Subsystem: Tyrosine, Tryptophan, and Phenylalanine Metabolism